Inositol phosphate metabolism in Dialister pneumosintes (metagenomic species pangenome msp_1193)
Subsystem of Gut microbiome atlas model msp_1193, a genome-scale metabolic model of Dialister pneumosintes (metagenomic species pangenome msp_1193). It holds 3 reactions.
The model file names no subsystems; reactions are grouped by the subsystem or pathway that their identifiers have in BiGG, VMH, KEGG or MetaCyc, so a group may be only a fragment of its pathway.

1. myo-Inositol 1-phosphate phosphahydrolase (rxn00881), EC 3.1.3.25
   H2O + Inositol 1-phosphate => Phosphate + H+ + L-Inositol  (cytosol)

2. myo-Inositol 4-phosphate phosphahydrolase (rxn00882), EC 3.1.3.25
   H2O + Inositol 4-phosphate => Phosphate + H+ + L-Inositol  (cytosol)

3. 2,4,6/3,5-Pentahydroxycyclohexanone hydro-lyase (rxn02007), EC 4.2.1.44
   2-Inosose => H2O + DKDI  (cytosol)